D-Glutamine and D-glutamate metabolism in an organism or community that the file does not name
Subsystem of 1496.2549.PATRIC.KEGGprot.bhi (csbl/cdifficile_diet_interactions), a genome-scale metabolic model of an organism or community that the file does not name. It holds 4 reactions and 5 genes.
The model file names no subsystems; reactions are grouped by the subsystem or pathway that their identifiers have in BiGG, VMH, KEGG or MetaCyc, so a group may be only a fragment of its pathway.
Gene identifiers with a prefix, such as cdf:CD630_35180, appear to be sequence matches in KEGG and can belong to other species.

1. UDP-N-acetylmuramate:L-alanine ligase (ADP-forming), EC 6.3.2.8
   ATP + L-Alanine + UDP-MurNAc → UDP-N-acetylmuramoyl-L-alanine + ADP + Phosphate + H+  (cytosol)
   Genes: cdf:CD630_35180

2. UDP-N-acetylmuramoyl-L-alanine:D-glutamate ligase(ADP-forming), EC 6.3.2.9
   UDP-N-acetylmuramoyl-L-alanine + ATP + D-Glutamate → UDP-N-acetylmuramoyl-L-alanyl-D-glutamate + ADP + Phosphate + H+  (cytosol)
   Genes: cdc:CD196_2494

3. D-Glutamine amidohydrolase, EC 3.5.1.2, 3.5.1.35, 3.5.1.38
   D-Glutamine + H2O → NH3 + D-Glutamate  (cytosol)
   Genes: cdf:CD630_05580 or hht:F506_08165

4. Glutamate Racemase, EC 5.1.1.3
   L-Glutamate ⇌ D-Glutamate  (cytosol)
   Genes: cdf:CD630_35620